pyrimidine ribonucleosides salvage III in an organism or community that the file does not name
Subsystem of GCA_003479805.1 (dienerlab/2026_strain_course), a genome-scale metabolic model of an organism or community that the file does not name. It holds 3 reactions and 1 gene.

- H2O + Uridine <=> Uracil + D-Ribose in the cytosol. Uridine ribohydrolase (EC 3.2.2.3), encoded by QUHV01000004_1_38.
- H2O + Uridine <=> Uracil + beta-D-Ribofuranose in the cytosol. Uridine ribohydrolase (EC 3.2.2.3), encoded by QUHV01000004_1_38.
- H2O + Cytidine <=> D-Ribose + Cytosine in the cytosol. Cytidine ribohydrolase (EC 3.2.2.3), encoded by QUHV01000004_1_38.